One subsystem of Path2Models BMID000000141753, a genome-scale metabolic model of Rickettsia rickettsii str. Hlp#2: 9 reactions and 15 genes.
The model assigns no subsystems; reactions are grouped by the KEGG pathway of their KEGG reaction, so a group may be only a fragment of its pathway. Arrows are two-way because the pipeline did not curate directions.

1. R04254, EC 2.3.1.-
   CoA + poly(3-hydroxybutyrate) ⇌ (R)-3-hydroxybutanoyl-CoA(4-)  (intracellular)
   Genes: RPK_06245
   KEGG R04254

2. (R)-3-Hydroxybutanoyl-CoA:NADP+ oxidoreductase, EC 1.1.1.36
   H(+) + acetoacetyl-CoA(4-) + NADPH ⇌ (R)-3-hydroxybutanoyl-CoA(4-) + NADP(+)  (intracellular)
   Genes: RPK_00315
   KEGG R01977

3. Succinate-semialdehyde:NADP+ oxidoreductase, EC 1.2.1.16, 1.2.1.79
   2 H(+) + succinate(2-) + NADPH ⇌ 4-oxobutanoate + H2O + NADP(+)  (intracellular)
   Genes: RPK_03000
   KEGG R00714

4. Succinate-semialdehyde:NAD+ oxidoreductase, EC 1.2.1.16, 1.2.1.24
   2 H(+) + NADH(2-) + succinate(2-) ⇌ 4-oxobutanoate + H2O + NAD(+)  (intracellular)
   Genes: RPK_03000
   KEGG R00713

5. (R)-3-Hydroxybutanoate:NAD+ oxidoreductase, EC 1.1.1.30
   (R)-3-hydroxybutanoate + NAD(+) ⇌ H(+) + NADH(2-) + acetoacetate  (intracellular)
   Genes: RPK_07470
   KEGG R01361

6. succinyl-CoA:acetoacetate CoA-transferase, EC 2.8.3.5
   acetoacetate + succinyl-CoA(5-) ⇌ acetoacetyl-CoA(4-) + succinate(2-)  (intracellular)
   Genes: RPK_04960 or RPK_04965
   KEGG R00410

7. Succinate:ubiquinone oxidoreductase, EC 1.3.5.1
   succinate(2-) + Ubiquinone ⇌ Ubiquinol + fumarate(2-)  (intracellular)
   Genes: RPK_00400 or RPK_00930 or RPK_00935 or RPK_00940
   KEGG R02164

8. Acetyl-CoA:formate C-acetyltransferase, EC 1.97.1.4, 2.3.1.54
   CoA + pyruvate ⇌ acetyl-CoA(4-) + formate  (intracellular)
   Genes: RPK_01940 or RPK_01945 or RPK_02220 or RPK_02605 or RPK_06750
   KEGG R00212

9. pyruvate:ferredoxin 2-oxidoreductase (CoA-acetylating), EC 1.2.7.-, 1.2.7.1
   H(+) + CO(2) + reduced ferredoxin + acetyl-CoA(4-) ⇌ CoA + oxidized ferredoxin + pyruvate  (intracellular)
   Genes: RPK_01940 or RPK_01945 or RPK_02220 or RPK_02605 or RPK_06750
   KEGG R01196

Subsystem: Butanoate metabolism